Nicotinate and nicotinamide metabolism in Anaerococcus prevotii DSM 20548
Subsystem of KBase model GCF_000024105.1, a genome-scale metabolic model of Anaerococcus prevotii DSM 20548. It holds 10 reactions and 5 genes.
The model file names no subsystems; reactions are grouped by the subsystem or pathway that their identifiers have in BiGG, VMH, KEGG or MetaCyc, so a group may be only a fragment of its pathway.

- Phosphate + N-Ribosylnicotinamide ⇌ H+ + Nicotinamide + Ribose 1-phosphate in the cytosol. N-Ribosylnicotinamide:orthophosphate ribosyltransferase (EC 2.4.2.1), encoded by APRE_RS04960.
- Phosphate + Nicotinate D-ribonucleoside ⇌ H+ + Niacin + Ribose 1-phosphate in the cytosol. Nicotinate D-ribonucleoside:orthophosphate ribosyltransferase (EC 2.4.2.1), encoded by APRE_RS04960.
- PPi + Nicotinate ribonucleotide ⇌ PRPP + Niacin in the cytosol. Nicotinate D-ribonucleotide:diphosphate phosphoribosyltransferase (EC 2.4.2.11), encoded by APRE_RS00790.
- H+ + PRPP + Quinolinate → CO2 + PPi + Nicotinate ribonucleotide in the cytosol. Nicotinate-nucleotide:pyrophosphate phosphoribosyltransferase (carboxylating) (EC 2.4.2.19), no gene assigned.
- ATP + Nicotinate ribonucleotide ⇌ PPi + Deamido-NAD in the cytosol. ATP:nicotinamide-nucleotide adenylyltransferase (EC 2.7.7.1, 2.7.7.18), encoded by APRE_RS04760.
- H2O + ATP + L-Glutamine + Deamido-NAD → NAD + PPi + AMP + L-Glutamate + 2 H+ in the cytosol. Deamido-NAD+:L-glutamine amido-ligase (AMP-forming) (EC 6.3.5.1), encoded by APRE_RS02680.
- ATP + NH3 + Deamido-NAD → NAD + PPi + AMP + 2 H+ in the cytosol. deamido-NAD+:ammonia ligase (AMP-forming) (EC 6.3.1.5, 6.3.5.1), encoded by APRE_RS02680.
- ATP + NAD ⇌ NADP + ADP + H+ in the cytosol. ATP:NAD+ 2'-phosphotransferase (EC 2.7.1.23), encoded by APRE_RS04490.
- O2 + L-Aspartate → H2O2 + H+ + Iminoaspartate in the cytosol. L-aspartate:oxygen oxidoreductase (EC 1.4.3.16), no gene assigned.
- Glycerone-phosphate + Iminoaspartate → 2 H2O + Phosphate + Quinolinate in the cytosol. glycerone phosphate:iminosuccinate alkyltransferase (cyclizing) (EC 2.5.1.72), no gene assigned.